Biotin metabolism in an organism or community that the file does not name
Subsystem of Model Exported from COBRA Toolbox (emilpaulitz/PCM), a genome-scale metabolic model of an organism or community that the file does not name. It holds 5 reactions and 4 genes.

1. 3-hydroxyglutaryl-[acp]-methyl-ester hydro-lyase (R10117), EC 4.2.1.59
   3-Hydroxyglutaryl-[acp] methyl ester <=> H2O, water + Enoylglutaryl-[acp] methyl ester  (chloroplast)
   Genes: LOC110885197 or LOC110928978

2. 3-hydroxypimeloyl-[acp]-methyl-ester hydro-lyase (R10121), EC 4.2.1.59
   3-Hydroxypimeloyl-[acp] methyl ester <=> H2O, water + Enoylpimeloyl-[acp] methyl ester  (chloroplast)
   Genes: LOC110885197 or LOC110928978

3. pimeloyl-CoA:L-alanine C-carboxyhexanoyltransferase (decarboxylating) (R03210), EC 2.3.1.47
   L-Alanine + Pimeloyl-CoA => Coenzyme A + CO2, carbon dioxide + 4 H+, proton + 8-Amino-7-oxononanoate  (chloroplast)
   Note: Evidence and GPR from Uniprot or BRENDA

4. S-adenosyl-L-methionine:8-amino-7-oxononanoate aminotransferase (R03231), EC 2.6.1.62
   S-Adenosylmethionine + 8-Amino-7-oxononanoate <=> S-Adenosyl-4-methylthio-2-oxobutanoate + 7,8-Diaminononanoate  (chloroplast)
   Genes: Potri.006G170400 or Potri.018G095601
   Note: Evidence and GPR from Uniprot or BRENDA

5. 7,8-diaminononanoate:carbon-dioxide cyclo-ligase (R03182), EC 6.3.3.3
   Adenosine 5-triphosphate + CO2, carbon dioxide + 7,8-Diaminononanoate => Adenosine 5-diphosphate + Orthophosphate + 2 H+, proton + Dethiobiotin  (chloroplast)
   Genes: Potri.006G170400 or Potri.018G095601
   Note: Evidence and GPR from Uniprot or BRENDA